stearate biosynthesis IV in an organism or community that the file does not name
Subsystem of E_rectale_ATCC33656 (cumbof/muODE), a genome-scale metabolic model of an organism or community that the file does not name. It holds 67 reactions and 5 genes.

- (R)-3-Hydroxybutanoyl-[acyl-carrier protein] → H2O + But-2-enoyl-[acyl-carrier protein] in the cytosol. (3R)-3-Hydroxybutanoyl-[acyl-carrier-protein] hydro-lyase (EC 4.2.1.59), no gene assigned.
- (R)-3-Hydroxyacyl-[acyl-carrier protein] ⇌ H2O + But-2-enoyl-[acyl-carrier protein] in the cytosol. 3-hydroxyacyl-[acyl-carrier-protein] dehydratase (n-C4:0) (EC 4.2.1.59), no gene assigned.
- D-3-Hydroxyhexanoyl-[acp] ⇌ H2O + (2E)-Hexenoyl-[acp] in the cytosol. (3R)-3-Hydroxybutanoyl-[acyl-carrier-protein] hydro-lyase (EC 2.3.1.85, 2.3.1.86), encoded by NC_012781_1_2787.
- R-3-hydroxypalmitoyl-acyl-carrierprotein- ⇌ H2O + (2E)-Hexadecenoyl-[acp] in the cytosol. (3R)-3-Hydroxypalmitoyl-[acyl-carrier-protein] hydro-lyase (EC 2.3.1.85, 2.3.1.86), encoded by NC_012781_1_2787.
- (R)-3-Hydroxyoctanoyl-[acyl-carrier protein] → H2O + (2E)-Octenoyl-[acp] in the cytosol. (3R)-3-Hydroxybutanoyl-[acyl-carrier-protein] hydro-lyase (EC 2.3.1.85, 2.3.1.86), encoded by NC_012781_1_2787.
- HMA ⇌ H2O + (2E)-Tetradecenoyl-[acp] in the cytosol. (3R)-3-Hydroxypalmitoyl-[acyl-carrier-protein] hydro-lyase (EC 2.3.1.85, 2.3.1.86), encoded by NC_012781_1_2787.
- NADP + R-3-hydroxypalmitoyl-acyl-carrierprotein- ⇌ H+ + NADPH + 3-oxohexadecanoyl-acp in the cytosol. (3R)-3-Hydroxypalmitoyl-[acyl-carrier-protein]:NADP+ oxidoreductase (EC 1.1.1.100), encoded by NC_012781_1_2787.
- NADP + D-3-Hydroxyhexanoyl-[acp] ⇌ H+ + NADPH + 3-Oxohexanoyl-[acp] in the cytosol. (3R)-3-Hydroxyhexanoyl-[acyl-carrier-protein]:NADP+ oxidoreductase (EC 1.1.1.100), encoded by NC_012781_1_2787.
- NADP + (R)-3-Hydroxybutanoyl-[acyl-carrier protein] ⇌ H+ + NADPH + Acetoacetyl-ACP in the cytosol. (3R)-3-Hydroxybutanoyl-[acyl-carrier protein]:NADP+ oxidoreductase (EC 1.1.1.100), encoded by NC_012781_1_2787.
- NADP + D-3-Hydroxydodecanoyl-[acp] ⇌ H+ + NADPH + 3-oxododecanoyl-acp in the cytosol. (3R)-3-Hydroxydodecanoyl-[acyl-carrier-protein]:NADP+ oxidoreductase (EC 1.1.1.100), encoded by NC_012781_1_2787.
- NADP + (R)-3-Hydroxyoctanoyl-[acyl-carrier protein] ⇌ H+ + NADPH + 3-oxooctanoyl-acp in the cytosol. (3R)-3-Hydroxyoctanoyl-[acyl-carrier-protein]:NADP+ oxidoreductase (EC 1.1.1.100), encoded by NC_012781_1_2787.
- NADP + HMA ⇌ H+ + NADPH + 3-oxotetradecanoyl-acp in the cytosol. (3R)-3-Hydroxytetradecanoyl-[acyl-carrier-protein]:NADP+ oxidoreductase (EC 1.1.1.100), encoded by NC_012781_1_2787.
- H+ + Octanoyl-ACP + Malonyl-acyl-carrierprotein- → CO2 + 3-oxodecanoyl-acp + ACP in the cytosol. Octanoyl-[acyl-carrier protein]:malonyl-[acyl-carrier-protein] C-acyltransferase (decarboxylating) (EC 2.3.1.179, 2.3.1.41), encoded by NC_012781_1_2783 or NC_012781_1_2786 or NC_012781_1_2787.
- H+ + NADPH + 3-oxodecanoyl-acp → NADP + (R)-3-Hydroxydecanoyl-[acyl-carrier protein] in the cytosol. (3R)-3-Hydroxydecanoyl-[acyl-carrier-protein]:NADP+ oxidoreductase (EC 1.1.1.100), encoded by NC_012781_1_2787.
- (R)-3-Hydroxydecanoyl-[acyl-carrier protein] ⇌ H2O + (2E)-Decenoyl-[acp] in the cytosol. (3R)-3-Hydroxybutanoyl-[acyl-carrier-protein] hydro-lyase (EC 2.3.1.85, 2.3.1.86), encoded by NC_012781_1_2787.
- H+ + Myristoyl-ACP + Malonyl-acyl-carrierprotein- → CO2 + 3-oxohexadecanoyl-acp + ACP in the cytosol. Tetradecanoyl-[acyl-carrier protein]:malonyl-[acyl-carrier-protein] C-acyltransferase (decarboxylating) (EC 2.3.1.179, 2.3.1.41), encoded by NC_012781_1_2783 or NC_012781_1_2786 or NC_012781_1_2787.
- H+ + Dodecanoyl-ACP + Malonyl-acyl-carrierprotein- → CO2 + 3-oxotetradecanoyl-acp + ACP in the cytosol. dodecanoyl-[acyl-carrier-protein]:malonyl-[acyl-carrier-protein] C-acyltransferase (decarboxylating) (EC 2.3.1.179, 2.3.1.41), encoded by NC_012781_1_2783 or NC_012781_1_2786 or NC_012781_1_2787.
- H+ + Butyryl-ACP + Malonyl-acyl-carrierprotein- → CO2 + 3-Oxohexanoyl-[acp] + ACP in the cytosol. butyryl-[acyl-carrier protein]:malonyl-[acyl-carrier-protein] C-acyltransferase (decarboxylating) (EC 2.3.1.179, 2.3.1.41), encoded by NC_012781_1_2783 or NC_012781_1_2786 or NC_012781_1_2787.
- H+ + Malonyl-acyl-carrierprotein- + Acetyl-ACP → CO2 + Acetoacetyl-ACP + ACP in the cytosol. Acyl-[acyl-carrier-protein]:malonyl-[acyl-carrier-protein] C-acyltransferase (decarboxylating) (EC 2.3.1.179, 2.3.1.41), encoded by NC_012781_1_2783 or NC_012781_1_2786 or NC_012781_1_2787.
- H+ + Decanoyl-ACP + Malonyl-acyl-carrierprotein- → CO2 + 3-oxododecanoyl-acp + ACP in the cytosol. Decanoyl-[acyl-carrier protein]:malonyl-[acyl-carrier-protein] C-acyltransferase (decarboxylating) (EC 2.3.1.179, 2.3.1.41), encoded by NC_012781_1_2783 or NC_012781_1_2786 or NC_012781_1_2787.
- H+ + Hexanoyl-ACP + Malonyl-acyl-carrierprotein- → CO2 + 3-oxooctanoyl-acp + ACP in the cytosol. hexanoyl-[acyl-carrier protein]:malonyl-[acyl-carrier-protein] C-acyltransferase (decarboxylating) (EC 2.3.1.179, 2.3.1.41), encoded by NC_012781_1_2783 or NC_012781_1_2786 or NC_012781_1_2787.
- H+ + NADPH + 4-methyl-3-oxo-hexanoyl-ACP ⇌ NADP + 4-methyl-3-hydroxy-hexanoyl-ACP in the cytosol. 4-methyl-3-oxo-hexanoyl-ACP:NADP+ oxidoreductase (EC 1.1.1.100), encoded by NC_012781_1_2787.
- H+ + NADPH + 6-methyl-3-oxo-octanoyl-ACP ⇌ NADP + 6-methyl-3-hydroxy-octanoyl-ACP in the cytosol. 6-methyl-3-oxo-octanoyl-ACP:NADP+ oxidoreductase (EC 1.1.1.100), encoded by NC_012781_1_2787.
- H+ + NADPH + 8-methyl-3-oxo-decanoyl-ACP ⇌ NADP + 8-methyl-3-hydroxy-decanoyl-ACP in the cytosol. 8-methyl-3-oxo-decanoyl-ACP:NADP+ oxidoreductase (EC 1.1.1.100), encoded by NC_012781_1_2787.
- H+ + NADPH + 10-methyl-3-oxo-dodecanoyl-ACP ⇌ NADP + 10-methyl-3-hydroxy-dodecanoyl-ACP in the cytosol. 10-methyl-3-oxo-dodecanoyl-ACP:NADP+ oxidoreductase (EC 1.1.1.100), encoded by NC_012781_1_2787.
- H+ + NADPH + 12-methyl-3-oxo-tetra-decanoyl-ACP ⇌ NADP + 12-methyl-3-hydroxy-tetra-decanoyl-ACP in the cytosol. 12-methyl-3-oxo-tetra-decanoyl-ACP:NADP+ oxidoreductase (EC 1.1.1.100), encoded by NC_012781_1_2787.
- H+ + NADPH + 14-methyl-3-oxo-hexa-decanoyl-ACP ⇌ NADP + 14-methyl-3-hydroxy-hexa-decanoyl-ACP in the cytosol. 14-methyl-3-oxo-hexa-decanoyl-ACP:NADP+ oxidoreductase (EC 1.1.1.100), encoded by NC_012781_1_2787.
- H+ + NADPH + 5-methyl-3-oxo-hexanoyl-ACP ⇌ NADP + 5-methyl-3-hydroxy-hexanoyl-ACP in the cytosol. 5-methyl-3-oxo-hexanoyl-ACP:NADP+ oxidoreductase (EC 1.1.1.100), encoded by NC_012781_1_2787.
- H+ + NADPH + 7-methyl-3-oxo-octanoyl-ACP ⇌ NADP + 7-methyl-3-hydroxy-octanoyl-ACP in the cytosol. 7-methyl-3-oxo-octanoyl-ACP:NADP+ oxidoreductase (EC 1.1.1.100), encoded by NC_012781_1_2787.
- H+ + NADPH + 9-methyl-3-oxo-decanoyl-ACP ⇌ NADP + 9-methyl-3-hydroxy-decanoyl-ACP in the cytosol. 9-methyl-3-oxo-decanoyl-ACP:NADP+ oxidoreductase (EC 1.1.1.100), encoded by NC_012781_1_2787.
- H+ + NADPH + 11-methyl-3-oxo-dodecanoyl-ACP ⇌ NADP + 11-methyl-3-hydroxy-dodecanoyl-ACP in the cytosol. 11-methyl-3-oxo-dodecanoyl-ACP:NADP+ oxidoreductase (EC 1.1.1.100), encoded by NC_012781_1_2787.
- H+ + NADPH + 13-methyl-3-oxo-tetra-decanoyl-ACP ⇌ NADP + 13-methyl-3-hydroxy-tetra-decanoyl-ACP in the cytosol. 13-methyl-3-oxo-tetra-decanoyl-ACP:NADP+ oxidoreductase (EC 1.1.1.100), encoded by NC_012781_1_2787.
- H+ + NADPH + 15-methyl-3-oxo-hexa-decanoyl-ACP ⇌ NADP + 15-methyl-3-hydroxy-hexa-decanoyl-ACP in the cytosol. 15-methyl-3-oxo-hexa-decanoyl-ACP:NADP+ oxidoreductase (EC 1.1.1.100), encoded by NC_012781_1_2787.
- H+ + NADPH + 4-methyl-3-oxo-pentanoyl-ACP ⇌ NADP + 4-methyl-3-hydroxy-pentanoyl-ACP in the cytosol. 4-methyl-3-oxo-pentanoyl-ACP:NADP+ oxidoreductase (EC 1.1.1.100), encoded by NC_012781_1_2787.
- H+ + NADPH + 6-methyl-3-oxo-heptanoyl-ACP ⇌ NADP + 6-methyl-3-hydroxy-heptanoyl-ACP in the cytosol. 6-methyl-3-oxo-heptanoyl-ACP:NADP+ oxidoreductase (EC 1.1.1.100), encoded by NC_012781_1_2787.
- H+ + NADPH + 8-methyl-3-oxo-nonanoyl-ACP ⇌ NADP + 8-methyl-3-hydroxy-nonanoyl-ACP in the cytosol. 8-methyl-3-oxo-nonanoyl-ACP:NADP+ oxidoreductase (EC 1.1.1.100), encoded by NC_012781_1_2787.
- H+ + NADPH + 10-methyl-3-oxo-undecanoyl-ACP ⇌ NADP + 10-methyl-3-hydroxy-undecanoyl-ACP in the cytosol. 10-methyl-3-oxo-undecanoyl-ACP:NADP+ oxidoreductase (EC 1.1.1.100), encoded by NC_012781_1_2787.
- H+ + NADPH + 12-methyl-3-oxo-tridecanoyl-ACP ⇌ NADP + 12-methyl-3-hydroxy-tridecanoyl-ACP in the cytosol. 12-methyl-3-oxo-tridecanoyl-ACP:NADP+ oxidoreductase (EC 1.1.1.100), encoded by NC_012781_1_2787.
- H+ + NADPH + 14-methyl-3-oxo-pentadecanoyl-ACP ⇌ NADP + 14-methyl-3-hydroxy-pentadecanoyl-ACP in the cytosol. 14-methyl-3-oxo-pentadecanoyl-ACP:NADP+ oxidoreductase (EC 1.1.1.100), encoded by NC_012781_1_2787.
- H+ + NADPH + 3-Oxooctodecanoyl-ACP ⇌ NADP + 3-Hydroxyoctodecanoyl-ACP in the cytosol. 3-Hydroxyoctodecanoyl-ACP:NADP+ oxidoreductase (EC 1.1.1.100), encoded by NC_012781_1_2787.
- H2O + Dodecanoyl-ACP → H+ + ACP + ddca in the cytosol. Dodecanoyl-[acyl-carrier-protein] hydrolase (EC 3.1.2.21), encoded by NC_012781_1_2631 or NC_012781_1_528.
- R-3-hydroxypalmitoyl-acyl-carrierprotein- ⇌ H2O + 2-Hexadecenoyl-[acyl-carrier protein] in the cytosol. (3R)-3-Hydroxypalmitoyl-[acyl-carrier protein] hydro-lyase (EC 4.2.1.59), no gene assigned.
- H+ + Malonyl-acyl-carrierprotein- + cis-dec-3-enoyl-[acyl-carrier protein] → CO2 + ACP + 3-oxo-cis-dodec-5-enoyl-[acyl-carrier protein] in the cytosol. 3-oxoacyl-[acyl-carrier-protein] synthase (n-C12:1) (EC 2.3.1.179, 2.3.1.41), encoded by NC_012781_1_2786.
- H+ + NADPH + 3-oxo-cis-dodec-5-enoyl-[acyl-carrier protein] ⇌ NADP + (R)-3-hydroxy-cis-dodec-5-enoyl-[acyl-carrier protein] in the cytosol. 3-oxoacyl-[acyl-carrier-protein] reductase (n-C12:1) (EC 1.1.1.100), encoded by NC_012781_1_2787.
- (R)-3-hydroxy-cis-dodec-5-enoyl-[acyl-carrier protein] → H2O + trans-3-cis-5-dodecenoyl-[acyl-carrier protein] in the cytosol. 3-hydroxyacyl-[acyl-carrier-protein] dehydratase (n-C12:1) (EC 4.2.1.59), no gene assigned.
- H+ + Malonyl-acyl-carrierprotein- + cis-dodec-5-enoyl-[acyl-carrier protein] → CO2 + ACP + 3-oxo-cis-myristol-7-eoyl-[acyl-carrier protein] in the cytosol. 3-oxoacyl-[acyl-carrier-protein] synthase (n-C14:1) (EC 2.3.1.179, 2.3.1.41), encoded by NC_012781_1_2786.
- H+ + NADPH + 3-oxo-cis-myristol-7-eoyl-[acyl-carrier protein] ⇌ NADP + (R)-3-hydroxy-cis-myristol-7-eoyl-[acyl-carrier protein] in the cytosol. 3-oxoacyl-[acyl-carrier-protein] reductase (n-C14:1) (EC 1.1.1.100), encoded by NC_012781_1_2787.
- (R)-3-hydroxy-cis-myristol-7-eoyl-[acyl-carrier protein] → H2O + trans-3-cis-7-myristoleoyl-[acyl-carrier protein] in the cytosol. 3-hydroxyacyl-[acyl-carrier-protein] dehydratase (n-C14:1) (EC 4.2.1.59), no gene assigned.
- H+ + Malonyl-acyl-carrierprotein- + Tetradecenoyl-ACP → CO2 + ACP + 3-oxo-cis-palm-9-eoyl-[acyl-carrier protein] in the cytosol. 3-oxoacyl-[acyl-carrier-protein] synthase (n-C16:1) (EC 2.3.1.179, 2.3.1.41), encoded by NC_012781_1_2786.
- H+ + NADPH + 3-oxo-cis-palm-9-eoyl-[acyl-carrier protein] ⇌ NADP + (R)-3-hydroxy-cis-palm-9-eoyl-[acyl-carrier protein] in the cytosol. 3-oxoacyl-[acyl-carrier-protein] reductase (n-C16:1) (EC 1.1.1.100), encoded by NC_012781_1_2787.
- (R)-3-hydroxy-cis-palm-9-eoyl-[acyl-carrier protein] → H2O + trans-3-cis-9-palmitoleoyl-[acyl-carrier protein] in the cytosol. 3-hydroxyacyl-[acyl-carrier-protein] dehydratase (n-C16:1) (EC 4.2.1.59), no gene assigned.
- H+ + Malonyl-acyl-carrierprotein- + Palmitoyl-ACP → CO2 + ACP + 3-Oxooctadecanoyl-[acyl-carrier protein] in the cytosol. 3-oxoacyl-[acyl-carrier-protein] synthase (n-C18:0) (EC 2.3.1.179, 2.3.1.41), encoded by NC_012781_1_2786.
- H+ + NADPH + 3-Oxooctadecanoyl-[acyl-carrier protein] ⇌ NADP + R-3-Hydroxyoctadecanoyl-acyl-carrierprotein- in the cytosol. 3-oxoacyl-[acyl-carrier-protein] reductase (n-C18:0) (EC 1.1.1.100), encoded by NC_012781_1_2787.
- R-3-Hydroxyoctadecanoyl-acyl-carrierprotein- → H2O + trans-octadec-2-enoyl-[acyl-carrier protein] in the cytosol. 3-hydroxyacyl-[acyl-carrier-protein] dehydratase (n-C18:0) (EC 4.2.1.59), no gene assigned.
- H+ + Malonyl-acyl-carrierprotein- + Hexadecenoyl-ACP → CO2 + ACP + 3-oxo-cis-vacc-11-enoyl-[acyl-carrier protein] in the cytosol. 3-oxoacyl-[acyl-carrier-protein] synthase (n-C18:1) (EC 2.3.1.179, 2.3.1.41), encoded by NC_012781_1_2786.
- H+ + NADPH + 3-oxo-cis-vacc-11-enoyl-[acyl-carrier protein] ⇌ NADP + (R)-3-hydroxy-cis-vacc-11-enoyl-[acyl-carrier protein] in the cytosol. 3-oxoacyl-[acyl-carrier-protein] reductase (n-C18:1) (EC 1.1.1.100), encoded by NC_012781_1_2787.
- (R)-3-hydroxy-cis-vacc-11-enoyl-[acyl-carrier protein] → H2O + trans-3-cis-11-vacceoyl-[acyl-carrier protein] in the cytosol. 3-hydroxyacyl-[acyl-carrier-protein] dehydratase (n-C18:1) (EC 4.2.1.59), no gene assigned.
- H2O + Decanoyl-ACP → H+ + ACP + Decanoate in the cytosol. fatty-acyl-ACP hydrolase (EC 3.1.2.14), no gene assigned.
- H2O + Myristoyl-ACP → H+ + ACP + Myristic acid in the cytosol. fatty-acyl-ACP hydrolase (EC 3.1.2.14), no gene assigned.
- H2O + Octanoyl-ACP → H+ + ACP + octanoate in the cytosol. fatty-acyl-ACP hydrolase (EC 3.1.2.14), no gene assigned.
- H2O + Octadecanoyl-ACP → H+ + ACP + ocdca in the cytosol. fatty-acyl-ACP hydrolase (EC 3.1.2.14), no gene assigned.
- 12 H+ + 8 NADPH + 4 Malonyl-acyl-carrierprotein- + Iso-C6:0 ACP → 4 H2O + 4 CO2 + 8 NADP + 4 ACP + Iso-C14:0 ACP in the cytosol. b-ketoacyl synthetase (Iso-C14:0) (EC 2.3.1.179, 2.3.1.41), encoded by NC_012781_1_2786.
- 12 H+ + 8 NADPH + 4 Malonyl-acyl-carrierprotein- + Iso-C7:0 ACP → 4 H2O + 4 CO2 + 8 NADP + 4 ACP + iso-C15:0 ACP in the cytosol. b-ketoacyl synthetase (Iso-C15:0) (EC 2.3.1.179, 2.3.1.41), encoded by NC_012781_1_2786.
- 15 H+ + 10 NADPH + 5 Malonyl-acyl-carrierprotein- + Fatty Acid (n-C5:0 ACP) → 5 H2O + 5 CO2 + 10 NADP + 5 ACP + pentadecanoyl-ACP (n-C15:0ACP) in the cytosol. b-ketoacyl synthetase (C15:0) (EC 2.3.1.179, 2.3.1.41), encoded by NC_012781_1_2786.
- 15 H+ + 10 NADPH + 5 Malonyl-acyl-carrierprotein- + Iso-C6:0 ACP → 5 H2O + 5 CO2 + 10 NADP + 5 ACP + Iso-C16:0 ACP in the cytosol. b-ketoacyl synthetase (Iso-C16:0) (EC 2.3.1.179, 2.3.1.41), encoded by NC_012781_1_2786.
- 18 H+ + 12 NADPH + 6 Malonyl-acyl-carrierprotein- + Fatty Acid (n-C5:0 ACP) → 6 H2O + 6 CO2 + 12 NADP + 6 ACP + heptadecanoyl-ACP (n-C17:0ACP) in the cytosol. b-ketoacyl synthetase (C17:0) (EC 2.3.1.179, 2.3.1.41), encoded by NC_012781_1_2786.
- H2O + Stearoyl-[acyl-carrier protein] → H+ + ACP + ocdca in the cytosol. RXN-9548 (EC 3.1.2.14), no gene assigned.